Allomuricauda_algicola (AuReMe/HoloInteract): 8-oxo-(d)GTP detoxification II
Organism: Flagellimonas algicola
4 reactions and 1 gene.

- GTP + 2 hydroxyl radical => 8-oxo-GTP + H2O in the cytosol. RXN-11409, no gene assigned.
- 8-oxo-GTP + H2O => 8-oxo-GDP + phosphate + H+ in the cytosol. 8-oxo-7,8-dihydroguanosine triphosphate pyrophosphatase, encoded by FGG15_RS00240.
- dGTP + 2 hydroxyl radical => 8-oxo-dGTP + H2O in the cytosol. RXN-11410, no gene assigned.
- 8-oxo-dGTP + H2O => 8-oxo-dGDP + phosphate + H+ in the cytosol. 8-oxo-7,8-dihydroguanosine triphosphate pyrophosphatase, encoded by FGG15_RS00240.